One subsystem of f_prausnitzii-checkpoint (TimBlokker/Metabolic_modeling), a genome-scale metabolic model of an organism or community that the file does not name: 3 reactions.
The model file names no subsystems; reactions are grouped by the subsystem or pathway that their identifiers have in BiGG, VMH, KEGG or MetaCyc, so a group may be only a fragment of its pathway.

1. methylglyoxal synthase, EC 4.2.3.3
   Dihydroxyacetone phosphate → phosphate + Methylglyoxal  (cytosolic)

2. lactoylglutathione lyase, EC 4.4.1.5
   Reduced glutathione + Methylglyoxal → (R)-S-Lactoylglutathione  (cytosolic)

3. hydroxyacylglutathione hydrolase, EC 3.1.2.6
   H2O + (R)-S-Lactoylglutathione → H+ + Reduced glutathione + D-Lactate  (cytosolic)

Subsystem: Methylglyoxal Metabolism